One subsystem of Model Exported from COBRA Toolbox (hongzhonglu/yeast_GEM_multi_omics_analysis), a genome-scale metabolic model of Saccharomyces cerevisiae S288C: 239 reactions and 20 genes (part 2 of 2).

reaction | equation | compartment | EC | gene rule | PMID
PE (1-18:0, 2-16:1) diacylglycerol (1-18:0, 2-18:1) acyltransferase, ER membrane | diglyceride (1-18:0, 2-18:1) + phosphatidylethanolamine (1-18:0, 2-16:1) <=> triglyceride (1-18:0, 2-18:1, 3-16:1) + 1-acylglycerophosphoethanolamine (18:0) | cytoplasm | - | LRO1 [YNR008W] | -
PE (1-18:1, 2-16:1) diacylglycerol (1-18:0, 2-18:1) acyltransferase, ER membrane | diglyceride (1-18:0, 2-18:1) + phosphatidylethanolamine (1-18:1, 2-16:1) <=> triglyceride (1-18:0, 2-18:1, 3-16:1) + 1-acylglycerophosphoethanolamine (18:1) | cytoplasm | - | LRO1 [YNR008W] | -
PC (1-16:0, 2-16:1) diacylglycerol (1-18:0, 2-18:1) acyltransferase, ER membrane | diglyceride (1-18:0, 2-18:1) + phosphatidylcholine (1-16:0, 2-16:1) <=> triglyceride (1-18:0, 2-18:1, 3-16:1) + 1-acylglycerophosphocholine (16:0) | cytoplasm | - | LRO1 [YNR008W] | -
PC (1-16:1, 2-16:1) diacylglycerol (1-18:0, 2-18:1) acyltransferase, ER membrane | diglyceride (1-18:0, 2-18:1) + phosphatidylcholine (1-16:1, 2-16:1) <=> triglyceride (1-18:0, 2-18:1, 3-16:1) + 1-acylglycerophosphocholine (16:1) | cytoplasm | - | LRO1 [YNR008W] | -
PC (1-18:1, 2-16:1) diacylglycerol (1-18:0, 2-18:1) acyltransferase, ER membrane | diglyceride (1-18:0, 2-18:1) + phosphatidylcholine (1-18:1, 2-16:1) <=> triglyceride (1-18:0, 2-18:1, 3-16:1) + 1-acylglycerophosphocholine (18:1) | cytoplasm | - | LRO1 [YNR008W] | -
PC (1-18:1, 2-18:1) diacylglycerol (1-18:0, 2-18:1) acyltransferase, ER membrane | diglyceride (1-18:0, 2-18:1) + phosphatidylcholine (1-18:1, 2-18:1) <=> triglyceride (1-18:0, 2-18:1, 3-18:1) + 1-acylglycerophosphocholine (18:1) | cytoplasm | - | LRO1 [YNR008W] | -
PE (1-16:0, 2-18:1) diacylglycerol (1-18:0, 2-18:1) acyltransferase, ER membrane | diglyceride (1-18:0, 2-18:1) + phosphatidylethanolamine (1-16:0, 2-18:1) <=> triglyceride (1-18:0, 2-18:1, 3-18:1) + 1-acylglycerophosphoethanolamine (16:0) | cytoplasm | - | LRO1 [YNR008W] | -
PE (1-16:1, 2-18:1) diacylglycerol (1-18:0, 2-18:1) acyltransferase, ER membrane | diglyceride (1-18:0, 2-18:1) + phosphatidylethanolamine (1-16:1, 2-18:1) <=> triglyceride (1-18:0, 2-18:1, 3-18:1) + 1-acylglycerophosphoethanolamine (16:1) | cytoplasm | - | LRO1 [YNR008W] | -
PE (1-18:0, 2-18:1) diacylglycerol (1-18:0, 2-18:1) acyltransferase, ER membrane | diglyceride (1-18:0, 2-18:1) + phosphatidylethanolamine (1-18:0, 2-18:1) <=> triglyceride (1-18:0, 2-18:1, 3-18:1) + 1-acylglycerophosphoethanolamine (18:0) | cytoplasm | - | LRO1 [YNR008W] | -
PE (1-18:1, 2-18:1) diacylglycerol (1-18:0, 2-18:1) acyltransferase, ER membrane | diglyceride (1-18:0, 2-18:1) + phosphatidylethanolamine (1-18:1, 2-18:1) <=> triglyceride (1-18:0, 2-18:1, 3-18:1) + 1-acylglycerophosphoethanolamine (18:1) | cytoplasm | - | LRO1 [YNR008W] | -
PC (1-16:0, 2-18:1) diacylglycerol (1-18:0, 2-18:1) acyltransferase, ER membrane | diglyceride (1-18:0, 2-18:1) + phosphatidylcholine (1-16:0, 2-18:1) <=> triglyceride (1-18:0, 2-18:1, 3-18:1) + 1-acylglycerophosphocholine (16:0) | cytoplasm | - | LRO1 [YNR008W] | -
PC (1-16:1, 2-18:1) diacylglycerol (1-18:0, 2-18:1) acyltransferase, ER membrane | diglyceride (1-18:0, 2-18:1) + phosphatidylcholine (1-16:1, 2-18:1) <=> triglyceride (1-18:0, 2-18:1, 3-18:1) + 1-acylglycerophosphocholine (16:1) | cytoplasm | - | LRO1 [YNR008W] | -
PC (1-18:0, 2-18:1) diacylglycerol (1-18:0, 2-18:1) acyltransferase, ER membrane | diglyceride (1-18:0, 2-18:1) + phosphatidylcholine (1-18:0, 2-18:1) <=> triglyceride (1-18:0, 2-18:1, 3-18:1) + 1-acylglycerophosphocholine (18:0) | cytoplasm | - | LRO1 [YNR008W] | -
PC (1-18:0, 2-16:1) diacylglycerol (1-18:1, 2-18:1) acyltransferase, ER membrane | diglyceride (1-18:1, 2-18:1) + phosphatidylcholine (1-18:0, 2-16:1) <=> triglyceride (1-18:1, 2-18:1, 3-16:1) + 1-acylglycerophosphocholine (18:0) | cytoplasm | - | LRO1 [YNR008W] | -
PE (1-16:0, 2-16:1) diacylglycerol (1-18:1, 2-18:1) acyltransferase, ER membrane | diglyceride (1-18:1, 2-18:1) + phosphatidylethanolamine (1-16:0, 2-16:1) <=> triglyceride (1-18:1, 2-18:1, 3-16:1) + 1-acylglycerophosphoethanolamine (16:0) | cytoplasm | - | LRO1 [YNR008W] | -
PE (1-16:1, 2-16:1) diacylglycerol (1-18:1, 2-18:1) acyltransferase, ER membrane | diglyceride (1-18:1, 2-18:1) + phosphatidylethanolamine (1-16:1, 2-16:1) <=> triglyceride (1-18:1, 2-18:1, 3-16:1) + 1-acylglycerophosphoethanolamine (16:1) | cytoplasm | - | LRO1 [YNR008W] | -
PE (1-18:0, 2-16:1) diacylglycerol (1-18:1, 2-18:1) acyltransferase, ER membrane | diglyceride (1-18:1, 2-18:1) + phosphatidylethanolamine (1-18:0, 2-16:1) <=> triglyceride (1-18:1, 2-18:1, 3-16:1) + 1-acylglycerophosphoethanolamine (18:0) | cytoplasm | - | LRO1 [YNR008W] | -
PE (1-18:1, 2-16:1) diacylglycerol (1-18:1, 2-18:1) acyltransferase, ER membrane | diglyceride (1-18:1, 2-18:1) + phosphatidylethanolamine (1-18:1, 2-16:1) <=> triglyceride (1-18:1, 2-18:1, 3-16:1) + 1-acylglycerophosphoethanolamine (18:1) | cytoplasm | - | LRO1 [YNR008W] | -
PC (1-16:0, 2-16:1) diacylglycerol (1-18:1, 2-18:1) acyltransferase, ER membrane | diglyceride (1-18:1, 2-18:1) + phosphatidylcholine (1-16:0, 2-16:1) <=> triglyceride (1-18:1, 2-18:1, 3-16:1) + 1-acylglycerophosphocholine (16:0) | cytoplasm | - | LRO1 [YNR008W] | -
PC (1-16:1, 2-16:1) diacylglycerol (1-18:1, 2-18:1) acyltransferase, ER membrane | diglyceride (1-18:1, 2-18:1) + phosphatidylcholine (1-16:1, 2-16:1) <=> triglyceride (1-18:1, 2-18:1, 3-16:1) + 1-acylglycerophosphocholine (16:1) | cytoplasm | - | LRO1 [YNR008W] | -
PC (1-18:1, 2-16:1) diacylglycerol (1-18:1, 2-18:1) acyltransferase, ER membrane | diglyceride (1-18:1, 2-18:1) + phosphatidylcholine (1-18:1, 2-16:1) <=> triglyceride (1-18:1, 2-18:1, 3-16:1) + 1-acylglycerophosphocholine (18:1) | cytoplasm | - | LRO1 [YNR008W] | -
PC (1-18:1, 2-18:1) diacylglycerol (1-18:1, 2-18:1) acyltransferase, ER membrane | diglyceride (1-18:1, 2-18:1) + phosphatidylcholine (1-18:1, 2-18:1) <=> triglyceride (1-18:1, 2-18:1, 3-18:1) + 1-acylglycerophosphocholine (18:1) | cytoplasm | - | LRO1 [YNR008W] | -
PE (1-16:0, 2-18:1) diacylglycerol (1-18:1, 2-18:1) acyltransferase, ER membrane | diglyceride (1-18:1, 2-18:1) + phosphatidylethanolamine (1-16:0, 2-18:1) <=> triglyceride (1-18:1, 2-18:1, 3-18:1) + 1-acylglycerophosphoethanolamine (16:0) | cytoplasm | - | LRO1 [YNR008W] | -
PE (1-16:1, 2-18:1) diacylglycerol (1-18:1, 2-18:1) acyltransferase, ER membrane | diglyceride (1-18:1, 2-18:1) + phosphatidylethanolamine (1-16:1, 2-18:1) <=> triglyceride (1-18:1, 2-18:1, 3-18:1) + 1-acylglycerophosphoethanolamine (16:1) | cytoplasm | - | LRO1 [YNR008W] | -
PE (1-18:0, 2-18:1) diacylglycerol (1-18:1, 2-18:1) acyltransferase, ER membrane | diglyceride (1-18:1, 2-18:1) + phosphatidylethanolamine (1-18:0, 2-18:1) <=> triglyceride (1-18:1, 2-18:1, 3-18:1) + 1-acylglycerophosphoethanolamine (18:0) | cytoplasm | - | LRO1 [YNR008W] | -
PE (1-18:1, 2-18:1) diacylglycerol (1-18:1, 2-18:1) acyltransferase, ER membrane | diglyceride (1-18:1, 2-18:1) + phosphatidylethanolamine (1-18:1, 2-18:1) <=> triglyceride (1-18:1, 2-18:1, 3-18:1) + 1-acylglycerophosphoethanolamine (18:1) | cytoplasm | - | LRO1 [YNR008W] | -
PC (1-16:0, 2-18:1) diacylglycerol (1-18:1, 2-18:1) acyltransferase, ER membrane | diglyceride (1-18:1, 2-18:1) + phosphatidylcholine (1-16:0, 2-18:1) <=> triglyceride (1-18:1, 2-18:1, 3-18:1) + 1-acylglycerophosphocholine (16:0) | cytoplasm | - | LRO1 [YNR008W] | -
PC (1-16:1, 2-18:1) diacylglycerol (1-18:1, 2-18:1) acyltransferase, ER membrane | diglyceride (1-18:1, 2-18:1) + phosphatidylcholine (1-16:1, 2-18:1) <=> triglyceride (1-18:1, 2-18:1, 3-18:1) + 1-acylglycerophosphocholine (16:1) | cytoplasm | - | LRO1 [YNR008W] | -
PC (1-18:0, 2-18:1) diacylglycerol (1-18:1, 2-18:1) acyltransferase, ER membrane | diglyceride (1-18:1, 2-18:1) + phosphatidylcholine (1-18:0, 2-18:1) <=> triglyceride (1-18:1, 2-18:1, 3-18:1) + 1-acylglycerophosphocholine (18:0) | cytoplasm | - | LRO1 [YNR008W] | -
diacylglycerol acyltransferase (1-16:1, 2-16:1, 3-18:0), ER membrane | stearoyl-CoA + diglyceride (1-16:1, 2-16:1) => coenzyme A + triglyceride (1-16:1, 2-16:1, 3-18:0) | cytoplasm | - | ARE1 [YCR048W] or ARE2 [YNR019W] or DGA1 [YOR245C] | -
diacylglycerol acyltransferase (1-16:1, 2-16:1, 3-18:1), ER membrane | oleoyl-CoA + diglyceride (1-16:1, 2-16:1) => coenzyme A + triglyceride (1-16:1, 2-16:1, 3-18:1) | cytoplasm | - | ARE1 [YCR048W] or ARE2 [YNR019W] or DGA1 [YOR245C] | -
1-acyl-sn-glycerol-3-phosphate acyltransferase (1-16:1, 2-18:1), ER membrane | oleoyl-CoA + 1-acyl-sn-glycerol 3-phosphate (16:1) => coenzyme A + phosphatidate (1-16:1, 2-18:1) | cytoplasm | - | SLC1 [YDL052C] or ALE1 [YOR175C] | -
PA phosphatase (1-16:1, 2-18:1), ER membrane | H2O + phosphatidate (1-16:1, 2-18:1) => 2 H+ + phosphate + diglyceride (1-16:1, 2-18:1) | cytoplasm | - | PAH1 [YMR165C] | -
diacylglycerol acyltransferase (1-16:1, 2-18:1, 3-16:0), ER membrane | palmitoyl-CoA + diglyceride (1-16:1, 2-18:1) => coenzyme A + triglyceride (1-16:1, 2-18:1, 3-16:0) | cytoplasm | - | ARE1 [YCR048W] or ARE2 [YNR019W] or DGA1 [YOR245C] | -
diacylglycerol acyltransferase (1-16:1, 2-18:1, 3-16:1), ER membrane | palmitoleoyl-CoA(4-) + diglyceride (1-16:1, 2-18:1) => coenzyme A + triglyceride (1-16:1, 2-18:1, 3-16:1) | cytoplasm | - | ARE1 [YCR048W] or ARE2 [YNR019W] or DGA1 [YOR245C] | -
diacylglycerol acyltransferase (1-16:1, 2-18:1, 3-18:0), ER membrane | stearoyl-CoA + diglyceride (1-16:1, 2-18:1) => coenzyme A + triglyceride (1-16:1, 2-18:1, 3-18:0) | cytoplasm | - | ARE1 [YCR048W] or ARE2 [YNR019W] or DGA1 [YOR245C] | -
diacylglycerol acyltransferase (1-16:1, 2-18:1, 3-18:1), ER membrane | oleoyl-CoA + diglyceride (1-16:1, 2-18:1) => coenzyme A + triglyceride (1-16:1, 2-18:1, 3-18:1) | cytoplasm | - | ARE1 [YCR048W] or ARE2 [YNR019W] or DGA1 [YOR245C] | -
1-acyl-sn-glycerol-3-phosphate acyltransferase (1-18:0, 2-16:1), ER membrane | palmitoleoyl-CoA(4-) + 1-acyl-sn-glycerol 3-phosphate (18:0) => coenzyme A + phosphatidate (1-18:0, 2-16:1) | cytoplasm | - | ALE1 [YOR175C] | -
PA phosphatase (1-18:0, 2-16:1), ER membrane | H2O + phosphatidate (1-18:0, 2-16:1) => 2 H+ + phosphate + diglyceride (1-18:0, 2-16:1) | cytoplasm | - | PAH1 [YMR165C] | -
diacylglycerol acyltransferase (1-18:0, 2-16:1, 3-16:0), ER membrane | palmitoyl-CoA + diglyceride (1-18:0, 2-16:1) => coenzyme A + triglyceride (1-18:0, 2-16:1, 3-16:0) | cytoplasm | - | ARE1 [YCR048W] or ARE2 [YNR019W] or DGA1 [YOR245C] | -
diacylglycerol acyltransferase (1-18:0, 2-16:1, 3-16:1), ER membrane | palmitoleoyl-CoA(4-) + diglyceride (1-18:0, 2-16:1) => coenzyme A + triglyceride (1-18:0, 2-16:1, 3-16:1) | cytoplasm | - | ARE1 [YCR048W] or ARE2 [YNR019W] or DGA1 [YOR245C] | -
diacylglycerol acyltransferase (1-18:0, 2-16:1, 3-18:0), ER membrane | stearoyl-CoA + diglyceride (1-18:0, 2-16:1) => coenzyme A + triglyceride (1-18:0, 2-16:1, 3-18:0) | cytoplasm | - | ARE1 [YCR048W] or ARE2 [YNR019W] or DGA1 [YOR245C] | -
diacylglycerol acyltransferase (1-18:0, 2-16:1, 3-18:1), ER membrane | oleoyl-CoA + diglyceride (1-18:0, 2-16:1) => coenzyme A + triglyceride (1-18:0, 2-16:1, 3-18:1) | cytoplasm | - | ARE1 [YCR048W] or ARE2 [YNR019W] or DGA1 [YOR245C] | -
1-acyl-sn-glycerol-3-phosphate acyltransferase (1-18:0, 2-18:1), ER membrane | oleoyl-CoA + 1-acyl-sn-glycerol 3-phosphate (18:0) => coenzyme A + phosphatidate (1-18:0, 2-18:1) | cytoplasm | - | SLC1 [YDL052C] or ALE1 [YOR175C] | -
PA phosphatase (1-18:0, 2-18:1), ER membrane | H2O + phosphatidate (1-18:0, 2-18:1) => 2 H+ + phosphate + diglyceride (1-18:0, 2-18:1) | cytoplasm | - | PAH1 [YMR165C] | -
diacylglycerol acyltransferase (1-18:0, 2-18:1, 3-16:0), ER membrane | palmitoyl-CoA + diglyceride (1-18:0, 2-18:1) => coenzyme A + triglyceride (1-18:0, 2-18:1, 3-16:0) | cytoplasm | - | ARE1 [YCR048W] or ARE2 [YNR019W] or DGA1 [YOR245C] | -
diacylglycerol acyltransferase (1-18:0, 2-18:1, 3-16:1), ER membrane | palmitoleoyl-CoA(4-) + diglyceride (1-18:0, 2-18:1) => coenzyme A + triglyceride (1-18:0, 2-18:1, 3-16:1) | cytoplasm | - | ARE1 [YCR048W] or ARE2 [YNR019W] or DGA1 [YOR245C] | -
diacylglycerol acyltransferase (1-18:0, 2-18:1, 3-18:0), ER membrane | stearoyl-CoA + diglyceride (1-18:0, 2-18:1) => coenzyme A + triglyceride (1-18:0, 2-18:1, 3-18:0) | cytoplasm | - | ARE1 [YCR048W] or ARE2 [YNR019W] or DGA1 [YOR245C] | -
diacylglycerol acyltransferase (1-18:0, 2-18:1, 3-18:1), ER membrane | oleoyl-CoA + diglyceride (1-18:0, 2-18:1) => coenzyme A + triglyceride (1-18:0, 2-18:1, 3-18:1) | cytoplasm | - | ARE1 [YCR048W] or ARE2 [YNR019W] or DGA1 [YOR245C] | -
1-acyl-sn-glycerol-3-phosphate acyltransferase (1-18:1, 2-16:1), ER membrane | palmitoleoyl-CoA(4-) + 1-acyl-sn-glycerol 3-phosphate (18:1) => coenzyme A + phosphatidate (1-18:1, 2-16:1) | cytoplasm | - | ALE1 [YOR175C] | -
1-acyl-sn-glycerol-3-phosphate acyltransferase (1-18:1, 2-18:1), ER membrane | oleoyl-CoA + 1-acyl-sn-glycerol 3-phosphate (18:1) => coenzyme A + phosphatidate (1-18:1, 2-18:1) | cytoplasm | - | SLC1 [YDL052C] or ALE1 [YOR175C] | -
PA phosphatase (1-18:1, 2-18:1), ER membrane | H2O + phosphatidate (1-18:1, 2-18:1) => 2 H+ + phosphate + diglyceride (1-18:1, 2-18:1) | cytoplasm | - | PAH1 [YMR165C] | -
diacylglycerol acyltransferase (1-18:1, 2-18:1, 3-16:0), ER membrane | palmitoyl-CoA + diglyceride (1-18:1, 2-18:1) => coenzyme A + triglyceride (1-18:1, 2-18:1, 3-16:0) | cytoplasm | - | ARE1 [YCR048W] or ARE2 [YNR019W] or DGA1 [YOR245C] | -
diacylglycerol acyltransferase (1-18:1, 2-18:1, 3-16:1), ER membrane | palmitoleoyl-CoA(4-) + diglyceride (1-18:1, 2-18:1) => coenzyme A + triglyceride (1-18:1, 2-18:1, 3-16:1) | cytoplasm | - | ARE1 [YCR048W] or ARE2 [YNR019W] or DGA1 [YOR245C] | -
diacylglycerol acyltransferase (1-18:1, 2-18:1, 3-18:0), ER membrane | stearoyl-CoA + diglyceride (1-18:1, 2-18:1) => coenzyme A + triglyceride (1-18:1, 2-18:1, 3-18:0) | cytoplasm | - | ARE1 [YCR048W] or ARE2 [YNR019W] or DGA1 [YOR245C] | -
diacylglycerol acyltransferase (1-18:1, 2-18:1, 3-18:1), ER membrane | oleoyl-CoA + diglyceride (1-18:1, 2-18:1) => coenzyme A + triglyceride (1-18:1, 2-18:1, 3-18:1) | cytoplasm | - | ARE1 [YCR048W] or ARE2 [YNR019W] or DGA1 [YOR245C] | -
1-acyl-sn-glycerol-3-phosphate acyltransferase (1-16:0, 2-18:1), lipid particle | oleoyl-CoA + 1-acyl-sn-glycerol 3-phosphate (16:0) => coenzyme A + phosphatidate (1-16:0, 2-18:1) | cytoplasm | - | SLC1 [YDL052C] or TGL4 [YKR089C] or TGL5 [YOR081C] | -
1-acyl-sn-glycerol-3-phosphate acyltransferase (1-16:1, 2-18:1), lipid particle | oleoyl-CoA + 1-acyl-sn-glycerol 3-phosphate (16:1) => coenzyme A + phosphatidate (1-16:1, 2-18:1) | cytoplasm | - | SLC1 [YDL052C] or TGL4 [YKR089C] or TGL5 [YOR081C] | -
1-acyl-sn-glycerol-3-phosphate acyltransferase (1-18:0, 2-18:1), lipid particle | oleoyl-CoA + 1-acyl-sn-glycerol 3-phosphate (18:0) => coenzyme A + phosphatidate (1-18:0, 2-18:1) | cytoplasm | - | SLC1 [YDL052C] or TGL4 [YKR089C] or TGL5 [YOR081C] | -
1-acyl-sn-glycerol-3-phosphate acyltransferase (1-18:1, 2-18:1), lipid particle | oleoyl-CoA + 1-acyl-sn-glycerol 3-phosphate (18:1) => coenzyme A + phosphatidate (1-18:1, 2-18:1) | cytoplasm | - | SLC1 [YDL052C] or TGL4 [YKR089C] or TGL5 [YOR081C] | -
diacylglycerol acyltransferase (1-16:0, 2-16:1, 3-16:0), ER membrane | palmitoyl-CoA + diglyceride (1-16:0, 2-16:1) => coenzyme A + triglyceride (1-16:0, 2-16:1, 3-16:0) | cytoplasm | - | ARE1 [YCR048W] or ARE2 [YNR019W] or DGA1 [YOR245C] | -
diacylglycerol acyltransferase (1-16:0, 2-18:1, 3-16:0), ER membrane | palmitoyl-CoA + diglyceride (1-16:0, 2-18:1) => coenzyme A + triglyceride (1-16:0, 2-18:1, 3-16:0) | cytoplasm | - | ARE1 [YCR048W] or ARE2 [YNR019W] or DGA1 [YOR245C] | -
diacylglycerol acyltransferase (1-18:1, 2-16:1, 3-16:0), ER membrane | palmitoyl-CoA + diglyceride (1-18:1, 2-16:1) => coenzyme A + triglyceride (1-18:1, 2-16:1, 3-16:0) | cytoplasm | - | ARE1 [YCR048W] or ARE2 [YNR019W] or DGA1 [YOR245C] | -
diacylglycerol acyltransferase (1-16:0, 2-16:1, 3-16:1), ER membrane | palmitoleoyl-CoA(4-) + diglyceride (1-16:0, 2-16:1) => coenzyme A + triglyceride (1-16:0, 2-16:1, 3-16:1) | cytoplasm | - | ARE1 [YCR048W] or ARE2 [YNR019W] or DGA1 [YOR245C] | -
diacylglycerol acyltransferase (1-16:0, 2-18:1, 3-16:1), ER membrane | palmitoleoyl-CoA(4-) + diglyceride (1-16:0, 2-18:1) => coenzyme A + triglyceride (1-16:0, 2-18:1, 3-16:1) | cytoplasm | - | ARE1 [YCR048W] or ARE2 [YNR019W] or DGA1 [YOR245C] | -
diacylglycerol acyltransferase (1-18:1, 2-16:1, 3-16:1), ER membrane | palmitoleoyl-CoA(4-) + diglyceride (1-18:1, 2-16:1) => coenzyme A + triglyceride (1-18:1, 2-16:1, 3-16:1) | cytoplasm | - | ARE1 [YCR048W] or ARE2 [YNR019W] or DGA1 [YOR245C] | -
diacylglycerol acyltransferase (1-16:0, 2-16:1, 3-18:0), ER membrane | stearoyl-CoA + diglyceride (1-16:0, 2-16:1) => coenzyme A + triglyceride (1-16:0, 2-16:1, 3-18:0) | cytoplasm | - | ARE1 [YCR048W] or ARE2 [YNR019W] or DGA1 [YOR245C] | -
diacylglycerol acyltransferase (1-16:0, 2-18:1, 3-18:0), ER membrane | stearoyl-CoA + diglyceride (1-16:0, 2-18:1) => coenzyme A + triglyceride (1-16:0, 2-18:1, 3-18:0) | cytoplasm | - | ARE1 [YCR048W] or ARE2 [YNR019W] or DGA1 [YOR245C] | -
diacylglycerol acyltransferase (1-18:1, 2-16:1, 3-18:0), ER membrane | stearoyl-CoA + diglyceride (1-18:1, 2-16:1) => coenzyme A + triglyceride (1-18:1, 2-16:1, 3-18:0) | cytoplasm | - | ARE1 [YCR048W] or ARE2 [YNR019W] or DGA1 [YOR245C] | -
diacylglycerol acyltransferase (1-16:0, 2-16:1, 3-18:1), ER membrane | oleoyl-CoA + diglyceride (1-16:0, 2-16:1) => coenzyme A + triglyceride (1-16:0, 2-16:1, 3-18:1) | cytoplasm | - | ARE1 [YCR048W] or ARE2 [YNR019W] or DGA1 [YOR245C] | -
diacylglycerol acyltransferase (1-16:0, 2-18:1, 3-18:1), ER membrane | oleoyl-CoA + diglyceride (1-16:0, 2-18:1) => coenzyme A + triglyceride (1-16:0, 2-18:1, 3-18:1) | cytoplasm | - | ARE1 [YCR048W] or ARE2 [YNR019W] or DGA1 [YOR245C] | -
diacylglycerol acyltransferase (1-18:1, 2-16:1, 3-18:1), ER membrane | oleoyl-CoA + diglyceride (1-18:1, 2-16:1) => coenzyme A + triglyceride (1-18:1, 2-16:1, 3-18:1) | cytoplasm | - | ARE1 [YCR048W] or ARE2 [YNR019W] or DGA1 [YOR245C] | -
lysoPA phosphatase (16:0), cytoplasm | H2O + 1-acyl-sn-glycerol 3-phosphate (16:0) => 2 H+ + phosphate + 1-monoglyceride (16:0) | cytoplasm | - | PHM8 [YER037W] | -
lysoPA phosphatase (16:1), cytoplasm | H2O + 1-acyl-sn-glycerol 3-phosphate (16:1) => 2 H+ + phosphate + 1-monoglyceride (16:1) | cytoplasm | - | PHM8 [YER037W] | -
lysoPA phosphatase (18:0), cytoplasm | H2O + 1-acyl-sn-glycerol 3-phosphate (18:0) => 2 H+ + phosphate + 1-monoglyceride (18:0) | cytoplasm | - | PHM8 [YER037W] | -
lysoPA phosphatase (18:1), cytoplasm | H2O + 1-acyl-sn-glycerol 3-phosphate (18:1) => 2 H+ + phosphate + 1-monoglyceride (18:1) | cytoplasm | - | PHM8 [YER037W] | -
TAG lipase (1-16:0, 2-16:1, 3-16:0), lipid particle | triglyceride (1-16:0, 2-16:1, 3-16:0) + H2O => H+ + palmitate + diglyceride (1-16:0, 2-16:1) | cytoplasm | - | LDH1 [YBR204C] or TGL4 [YKR089C] or TGL3 [YMR313C] or TGL5 [YOR081C] or ATG15 [YCR068W] | -
TAG lipase (1-16:0, 2-16:1, 3-16:1), lipid particle | triglyceride (1-16:0, 2-16:1, 3-16:1) + H2O => H+ + palmitoleate + diglyceride (1-16:0, 2-16:1) | cytoplasm | - | LDH1 [YBR204C] or TGL4 [YKR089C] or TGL3 [YMR313C] or TGL5 [YOR081C] | -
TAG lipase (1-16:0, 2-16:1, 3-18:0), lipid particle | triglyceride (1-16:0, 2-16:1, 3-18:0) + H2O => H+ + stearate + diglyceride (1-16:0, 2-16:1) | cytoplasm | - | LDH1 [YBR204C] or TGL4 [YKR089C] or TGL3 [YMR313C] or TGL5 [YOR081C] | -
TAG lipase (1-16:0, 2-16:1, 3-18:1), lipid particle | triglyceride (1-16:0, 2-16:1, 3-18:1) + H2O => H+ + oleate + diglyceride (1-16:0, 2-16:1) | cytoplasm | - | LDH1 [YBR204C] or TGL4 [YKR089C] or TGL3 [YMR313C] or TGL5 [YOR081C] | -
TAG lipase (1-16:1, 2-16:1, 3-16:0), lipid particle | triglyceride (1-16:1, 2-16:1, 3-16:0) + H2O => H+ + palmitate + diglyceride (1-16:1, 2-16:1) | cytoplasm | - | LDH1 [YBR204C] or TGL4 [YKR089C] or TGL3 [YMR313C] or TGL5 [YOR081C] | -
TAG lipase (1-16:1, 2-16:1, 3-16:1), lipid particle | triglyceride (1-16:1, 2-16:1, 3-16:1) + H2O => H+ + palmitoleate + diglyceride (1-16:1, 2-16:1) | cytoplasm | - | LDH1 [YBR204C] or TGL4 [YKR089C] or TGL3 [YMR313C] or TGL5 [YOR081C] | -
TAG lipase (1-16:1, 2-16:1, 3-18:0), lipid particle | triglyceride (1-16:1, 2-16:1, 3-18:0) + H2O => H+ + stearate + diglyceride (1-16:1, 2-16:1) | cytoplasm | - | LDH1 [YBR204C] or TGL4 [YKR089C] or TGL3 [YMR313C] or TGL5 [YOR081C] | -
TAG lipase (1-16:1, 2-16:1, 3-18:1), lipid particle | triglyceride (1-16:1, 2-16:1, 3-18:1) + H2O => H+ + oleate + diglyceride (1-16:1, 2-16:1) | cytoplasm | - | LDH1 [YBR204C] or TGL4 [YKR089C] or TGL3 [YMR313C] or TGL5 [YOR081C] | -
TAG lipase (1-18:0, 2-16:1, 3-16:0), lipid particle | triglyceride (1-18:0, 2-16:1, 3-16:0) + H2O => H+ + palmitate + diglyceride (1-18:0, 2-16:1) | cytoplasm | - | LDH1 [YBR204C] or TGL4 [YKR089C] or TGL3 [YMR313C] or TGL5 [YOR081C] | -
TAG lipase (1-18:0, 2-16:1, 3-16:1), lipid particle | triglyceride (1-18:0, 2-16:1, 3-16:1) + H2O => H+ + palmitoleate + diglyceride (1-18:0, 2-16:1) | cytoplasm | - | LDH1 [YBR204C] or TGL4 [YKR089C] or TGL3 [YMR313C] or TGL5 [YOR081C] | -
TAG lipase (1-18:0, 2-16:1, 3-18:0), lipid particle | triglyceride (1-18:0, 2-16:1, 3-18:0) + H2O => H+ + stearate + diglyceride (1-18:0, 2-16:1) | cytoplasm | - | LDH1 [YBR204C] or TGL4 [YKR089C] or TGL3 [YMR313C] or TGL5 [YOR081C] | -
TAG lipase (1-18:0, 2-16:1, 3-18:1), lipid particle | triglyceride (1-18:0, 2-16:1, 3-18:1) + H2O => H+ + oleate + diglyceride (1-18:0, 2-16:1) | cytoplasm | - | LDH1 [YBR204C] or TGL4 [YKR089C] or TGL3 [YMR313C] or TGL5 [YOR081C] | -
TAG lipase (1-18:1, 2-16:1, 3-16:0), lipid particle | triglyceride (1-18:1, 2-16:1, 3-16:0) + H2O => H+ + palmitate + diglyceride (1-18:1, 2-16:1) | cytoplasm | - | LDH1 [YBR204C] or TGL4 [YKR089C] or TGL3 [YMR313C] or TGL5 [YOR081C] | -
TAG lipase (1-18:1, 2-16:1, 3-16:1), lipid particle | triglyceride (1-18:1, 2-16:1, 3-16:1) + H2O => H+ + palmitoleate + diglyceride (1-18:1, 2-16:1) | cytoplasm | - | LDH1 [YBR204C] or TGL4 [YKR089C] or TGL3 [YMR313C] or TGL5 [YOR081C] | -
TAG lipase (1-18:1, 2-16:1, 3-18:0), lipid particle | triglyceride (1-18:1, 2-16:1, 3-18:0) + H2O => H+ + stearate + diglyceride (1-18:1, 2-16:1) | cytoplasm | - | LDH1 [YBR204C] or TGL4 [YKR089C] or TGL3 [YMR313C] or TGL5 [YOR081C] | -
TAG lipase (1-18:1, 2-16:1, 3-18:1), lipid particle | triglyceride (1-18:1, 2-16:1, 3-18:1) + H2O => H+ + oleate + diglyceride (1-18:1, 2-16:1) | cytoplasm | - | LDH1 [YBR204C] or TGL4 [YKR089C] or TGL3 [YMR313C] or TGL5 [YOR081C] | -
TAG lipase (1-16:0, 2-18:1, 3-16:0), lipid particle | triglyceride (1-16:0, 2-18:1, 3-16:0) + H2O => H+ + palmitate + diglyceride (1-16:0, 2-18:1) | cytoplasm | - | LDH1 [YBR204C] or TGL4 [YKR089C] or TGL3 [YMR313C] or TGL5 [YOR081C] | -
TAG lipase (1-16:0, 2-18:1, 3-16:1), lipid particle | triglyceride (1-16:0, 2-18:1, 3-16:1) + H2O => H+ + palmitoleate + diglyceride (1-16:0, 2-18:1) | cytoplasm | - | LDH1 [YBR204C] or TGL4 [YKR089C] or TGL3 [YMR313C] or TGL5 [YOR081C] | -
TAG lipase (1-16:0, 2-18:1, 3-18:0), lipid particle | triglyceride (1-16:0, 2-18:1, 3-18:0) + H2O => H+ + stearate + diglyceride (1-16:0, 2-18:1) | cytoplasm | - | LDH1 [YBR204C] or TGL4 [YKR089C] or TGL3 [YMR313C] or TGL5 [YOR081C] | -
TAG lipase (1-16:0, 2-18:1, 3-18:1), lipid particle | triglyceride (1-16:0, 2-18:1, 3-18:1) + H2O => H+ + oleate + diglyceride (1-16:0, 2-18:1) | cytoplasm | - | LDH1 [YBR204C] or TGL4 [YKR089C] or TGL3 [YMR313C] or TGL5 [YOR081C] | -
TAG lipase (1-16:1, 2-18:1, 3-16:0), lipid particle | triglyceride (1-16:1, 2-18:1, 3-16:0) + H2O => H+ + palmitate + diglyceride (1-16:1, 2-18:1) | cytoplasm | - | LDH1 [YBR204C] or TGL4 [YKR089C] or TGL3 [YMR313C] or TGL5 [YOR081C] | -
TAG lipase (1-16:1, 2-18:1, 3-16:1), lipid particle | triglyceride (1-16:1, 2-18:1, 3-16:1) + H2O => H+ + palmitoleate + diglyceride (1-16:1, 2-18:1) | cytoplasm | - | LDH1 [YBR204C] or TGL4 [YKR089C] or TGL3 [YMR313C] or TGL5 [YOR081C] | -
TAG lipase (1-16:1, 2-18:1, 3-18:0), lipid particle | triglyceride (1-16:1, 2-18:1, 3-18:0) + H2O => H+ + stearate + diglyceride (1-16:1, 2-18:1) | cytoplasm | - | LDH1 [YBR204C] or TGL4 [YKR089C] or TGL3 [YMR313C] or TGL5 [YOR081C] | -
TAG lipase (1-16:1, 2-18:1, 3-18:1), lipid particle | triglyceride (1-16:1, 2-18:1, 3-18:1) + H2O => H+ + oleate + diglyceride (1-16:1, 2-18:1) | cytoplasm | - | LDH1 [YBR204C] or TGL4 [YKR089C] or TGL3 [YMR313C] or TGL5 [YOR081C] | -
TAG lipase (1-18:0, 2-18:1, 3-16:0), lipid particle | triglyceride (1-18:0, 2-18:1, 3-16:0) + H2O => H+ + palmitate + diglyceride (1-18:0, 2-18:1) | cytoplasm | - | LDH1 [YBR204C] or TGL4 [YKR089C] or TGL3 [YMR313C] or TGL5 [YOR081C] | -
TAG lipase (1-18:0, 2-18:1, 3-16:1), lipid particle | triglyceride (1-18:0, 2-18:1, 3-16:1) + H2O => H+ + palmitoleate + diglyceride (1-18:0, 2-18:1) | cytoplasm | - | LDH1 [YBR204C] or TGL4 [YKR089C] or TGL3 [YMR313C] or TGL5 [YOR081C] | -
TAG lipase (1-18:0, 2-18:1, 3-18:0), lipid particle | triglyceride (1-18:0, 2-18:1, 3-18:0) + H2O => H+ + stearate + diglyceride (1-18:0, 2-18:1) | cytoplasm | - | LDH1 [YBR204C] or TGL4 [YKR089C] or TGL3 [YMR313C] or TGL5 [YOR081C] | -
TAG lipase (1-18:0, 2-18:1, 3-18:1), lipid particle | triglyceride (1-18:0, 2-18:1, 3-18:1) + H2O => H+ + oleate + diglyceride (1-18:0, 2-18:1) | cytoplasm | - | LDH1 [YBR204C] or TGL4 [YKR089C] or TGL3 [YMR313C] or TGL5 [YOR081C] | -
TAG lipase (1-18:1, 2-18:1, 3-16:0), lipid particle | triglyceride (1-18:1, 2-18:1, 3-16:0) + H2O => H+ + palmitate + diglyceride (1-18:1, 2-18:1) | cytoplasm | - | LDH1 [YBR204C] or TGL4 [YKR089C] or TGL3 [YMR313C] or TGL5 [YOR081C] | -
TAG lipase (1-18:1, 2-18:1, 3-16:1), lipid particle | triglyceride (1-18:1, 2-18:1, 3-16:1) + H2O => H+ + palmitoleate + diglyceride (1-18:1, 2-18:1) | cytoplasm | - | LDH1 [YBR204C] or TGL4 [YKR089C] or TGL3 [YMR313C] or TGL5 [YOR081C] | -
TAG lipase (1-18:1, 2-18:1, 3-18:0), lipid particle | triglyceride (1-18:1, 2-18:1, 3-18:0) + H2O => H+ + stearate + diglyceride (1-18:1, 2-18:1) | cytoplasm | - | LDH1 [YBR204C] or TGL4 [YKR089C] or TGL3 [YMR313C] or TGL5 [YOR081C] | -
TAG lipase (1-18:1, 2-18:1, 3-18:1), lipid particle | triglyceride (1-18:1, 2-18:1, 3-18:1) + H2O => H+ + oleate + diglyceride (1-18:1, 2-18:1) | cytoplasm | - | LDH1 [YBR204C] or TGL4 [YKR089C] or TGL3 [YMR313C] or TGL5 [YOR081C] | -
PA kinase (1-16:0, 2-16:1), Golgi membrane | phosphatidate (1-16:0, 2-16:1) + H+ + ATP <=> ADP + 1,2-diacylglycerol 3-diphosphate (1-16:0, 2-16:1) | cytoplasm | - | - | -
PA kinase (1-16:1, 2-16:1), Golgi membrane | phosphatidate (1-16:1, 2-16:1) + H+ + ATP <=> ADP + 1,2-diacylglycerol 3-diphosphate (1-16:1, 2-16:1) | cytoplasm | - | - | -
PA kinase (1-18:0, 2-16:1), Golgi membrane | phosphatidate (1-18:0, 2-16:1) + H+ + ATP <=> ADP + 1,2-diacylglycerol 3-diphosphate (1-18:0, 2-16:1) | cytoplasm | - | - | -
PA kinase (1-18:1, 2-16:1), Golgi membrane | phosphatidate (1-18:1, 2-16:1) + H+ + ATP <=> ADP + 1,2-diacylglycerol 3-diphosphate (1-18:1, 2-16:1) | cytoplasm | - | - | -
PA kinase (1-16:0, 2-18:1), Golgi membrane | phosphatidate (1-16:0, 2-18:1) + H+ + ATP <=> ADP + 1,2-diacylglycerol 3-diphosphate (1-16:0, 2-18:1) | cytoplasm | - | - | -
PA kinase (1-16:1, 2-18:1), Golgi membrane | phosphatidate (1-16:1, 2-18:1) + H+ + ATP <=> ADP + 1,2-diacylglycerol 3-diphosphate (1-16:1, 2-18:1) | cytoplasm | - | - | -
PA kinase (1-18:0, 2-18:1), Golgi membrane | phosphatidate (1-18:0, 2-18:1) + H+ + ATP <=> ADP + 1,2-diacylglycerol 3-diphosphate (1-18:0, 2-18:1) | cytoplasm | - | - | -
PA kinase (1-18:1, 2-18:1), Golgi membrane | phosphatidate (1-18:1, 2-18:1) + H+ + ATP <=> ADP + 1,2-diacylglycerol 3-diphosphate (1-18:1, 2-18:1) | cytoplasm | - | - | -
PA kinase (1-16:0, 2-16:1), vacuolar membrane | phosphatidate (1-16:0, 2-16:1) + H+ + ATP <=> ADP + 1,2-diacylglycerol 3-diphosphate (1-16:0, 2-16:1) | cytoplasm | - | - | -
PA kinase (1-16:1, 2-16:1), vacuolar membrane | phosphatidate (1-16:1, 2-16:1) + H+ + ATP <=> ADP + 1,2-diacylglycerol 3-diphosphate (1-16:1, 2-16:1) | cytoplasm | - | - | -
PA kinase (1-18:0, 2-16:1), vacuolar membrane | phosphatidate (1-18:0, 2-16:1) + H+ + ATP <=> ADP + 1,2-diacylglycerol 3-diphosphate (1-18:0, 2-16:1) | cytoplasm | - | - | -
PA kinase (1-18:1, 2-16:1), vacuolar membrane | phosphatidate (1-18:1, 2-16:1) + H+ + ATP <=> ADP + 1,2-diacylglycerol 3-diphosphate (1-18:1, 2-16:1) | cytoplasm | - | - | -
PA kinase (1-16:0, 2-18:1), vacuolar membrane | phosphatidate (1-16:0, 2-18:1) + H+ + ATP <=> ADP + 1,2-diacylglycerol 3-diphosphate (1-16:0, 2-18:1) | cytoplasm | - | - | -
PA kinase (1-16:1, 2-18:1), vacuolar membrane | phosphatidate (1-16:1, 2-18:1) + H+ + ATP <=> ADP + 1,2-diacylglycerol 3-diphosphate (1-16:1, 2-18:1) | cytoplasm | - | - | -
PA kinase (1-18:0, 2-18:1), vacuolar membrane | phosphatidate (1-18:0, 2-18:1) + H+ + ATP <=> ADP + 1,2-diacylglycerol 3-diphosphate (1-18:0, 2-18:1) | cytoplasm | - | - | -
PA kinase (1-18:1, 2-18:1), vacuolar membrane | phosphatidate (1-18:1, 2-18:1) + H+ + ATP <=> ADP + 1,2-diacylglycerol 3-diphosphate (1-18:1, 2-18:1) | cytoplasm | - | - | -
acyl-CoA:sn-glycerol-3-phosphate 1-O-acyltransferase | Acyl-CoA + 1-acyl-sn-glycerol 3-phosphate <=> coenzyme A + 1,2-diacyl-sn-glycerol 3-phosphate | cytoplasm | - | ICT1 [YLR099C] or LOA1 [YPR139C] | -
Glycerol-2-phosphate phosphohydrolase | H2O + glycerol 2-phosphate(2-) => glycerol + phosphate | cytoplasm | - | - | -
glycerol-1-phosphate phosphohydrolase | H2O + glycerol 1-phosphate => glycerol + phosphate | cytoplasm | - | GPP1 [YIL053W] or GPP2 [YER062C] | -

Subsystem: Glycerolipid metabolism